SRR9205876.asm1 (Gibbons-Lab/2021_microbiome_course_data): Alginate biosynthesis
Organism: an organism or community that the file does not name
4 reactions and 2 genes.
The model file names no subsystems; reactions are grouped by the subsystem or pathway that their identifiers have in BiGG, VMH, KEGG or MetaCyc, so a group may be only a fragment of its pathway.

1. GDP mannose 6 dehydrogenase (GDPMANNDH)
   GDP-D-mannose + H2O + 2 NAD+ => GDP D mannuronate + 3 H+ + 2 NADH  (cytosol)
   Genes: k141_54_50

2. Prealginate biosynthesis from KT2440 (PALGSKT)
   5 GDP D mannuronate [cytosol] + H2O [cytosol] => 5 GDP [cytosol] + 5 H+ [periplasm] + Prealginate KT2440 beta 1 4 linked copolymers of beta D mannuronic acid 5 units [periplasm]

3. O Acetylation of Alginate  5 units   acetyl coa dependent (ALGAC5)
   5 Acetyl-CoA [cytosol] + Prealginate KT2440 beta 1 4 linked copolymers of beta D mannuronic acid 5 units [periplasm] => Alginate 5 units of D mannuronate completelly acetylated [periplasm] + 5 CoA [cytosol]
   Genes: k141_14_76

4. Alginate secretion  AlgE dependent (ALGSex6)
   Alginate 5 units of D mannuronate completelly acetylated [periplasm] => Alginate 5 units of D mannuronate completelly acetylated [extracellular space]